L-ascorbate degradation II (bacterial, aerobic) in an organism or community that the file does not name
Subsystem of HS (PaulineGHG/aucomana), a genome-scale metabolic model of an organism or community that the file does not name. It holds 7 reactions and 9 genes.

- L-xylulose 5-phosphate → L-ribulose 5-phosphate in the cytosol. L-ribulose-5-phosphate 3-epimerase, encoded by (CP000802_1_3789) or (CP000802_1_4440).
- L-ribulose 5-phosphate ⇌ D-xylulose 5-phosphate in the cytosol. L-ribulose-5-phosphate 4-epimerase, encoded by (CP000802_1_0065) or (CP000802_1_3790) or (CP000802_1_4441).
- 2 L-ascorbate + hydrogen peroxide → L-ascorbate + dehydroascorbate + 2 H2O in the cytosol. L-Ascorbate:hydrogen-peroxide oxidoreductase, no gene assigned.
- dehydroascorbate + H2O → 2,3-didehydro-L-gulonate in the cytosol. L-Dehydroascorbate lactonohydrolase, no gene assigned.
- H+ + 2,3-didehydro-L-gulonate + NADH → 3-dehydro-L-gulonate + NAD+ in the cytosol. 3-dehydro-L-gulonate 2-dehydrogenase, encoded by CP000802_1_3782.
- 3-dehydro-L-gulonate + ATP → H+ + 3-dehydro-L-gulonate 6-phosphate + ADP in the cytosol. cryptic L-xylulose kinase, encoded by CP000802_1_3787.
- H+ + 3-dehydro-L-gulonate 6-phosphate → L-xylulose 5-phosphate + CO2 in the cytosol. 3-keto-L-gulonate-6-phosphate decarboxylase SgbH, encoded by (CP000802_1_3788) or (CP000802_1_4439).

Genes: CP000802_1_3789, CP000802_1_4440, CP000802_1_0065, CP000802_1_3790, CP000802_1_4441, CP000802_1_3782, CP000802_1_3787, CP000802_1_3788, CP000802_1_4439